A KEGG organism pathway
Organism: Bacillus sp. 1s-1 (Prokaryotes > Bacteria > Bacilli > Bacillus)
Derived from the reference map by orthology, which does not show that the pathway is active here.
Only part of this genome's gene assignments is listed here.

[Reactions]
* Succinate semialdehyde => Succinate. Succinate semialdehyde + NAD+ + H2O <=> Succinate + NADH + H+ (R00713, EC 1.2.1.16). Catalysed by succinate-semialdehyde dehydrogenase / glutarate-semialdehyde dehydrogenase: gabD (CJO35_02435).
* Succinate semialdehyde => Succinate. Succinate semialdehyde + NADP+ + H2O <=> Succinate + NADPH + H+ (R00714, EC 1.2.1.16, 1.2.1.79). Catalysed by succinate-semialdehyde dehydrogenase / glutarate-semialdehyde dehydrogenase: gabD.
* Nicotinate D-ribonucleoside <=> Nicotinate. Nicotinate D-ribonucleoside + Orthophosphate <=> Nicotinate + alpha-D-Ribose 1-phosphate + H+ (R02295, EC 2.4.2.1). Catalysed by purine-nucleoside phosphorylase: deoD (CJO35_11365).
* Nicotinamide-beta-riboside <=> Nicotinamide. Nicotinamide-beta-riboside + Orthophosphate <=> Nicotinamide + alpha-D-Ribose 1-phosphate (R02294, EC 2.4.2.1). Catalysed by purine-nucleoside phosphorylase: deoD.

Name of this pathway: Nicotinate and nicotinamide metabolism - Bacillus sp. 1s-1
KEGG pathway bacj00760
Class: Metabolism > Metabolism of cofactors and vitamins
